KBase model GCF_001190755.1: Inorganic Ion Transport and Metabolism
Organism: Campylobacter ureolyticus RIGS 9880
7 reactions and 14 genes.
The model file names no subsystems; reactions are grouped by the subsystem or pathway that their identifiers have in BiGG, VMH, KEGG or MetaCyc, so a group may be only a fragment of its pathway.

reaction | equation | compartment | EC | gene rule | PMID
Cadmium-translocating P-type ATPase | H2O [cytosol] + ATP [cytosol] + Cd2+ [cytosol] → ADP [cytosol] + Phosphate [cytosol] + H+ [cytosol] + Cd2+ [extracellular space] | several | 3.6.3.3, 3.6.3.46, 3.A.3.-.- | CUREO_RS02010 and CUREO_RS02040 and CUREO_RS04300 and CUREO_RS00840 | -
iron (II) transport via ABC system | H2O [cytosol] + ATP [cytosol] + Fe2+ [extracellular space] → ADP [cytosol] + Phosphate [cytosol] + H+ [cytosol] + Fe2+ [cytosol] | several | - | CUREO_RS01990 | -
phosphate-transporting ATPase | H2O [cytosol] + ATP [cytosol] + Phosphate [extracellular space] ⇌ ADP [cytosol] + 2 Phosphate [cytosol] + H+ [cytosol] | several | 3.6.3.27, 3.A.1.7.-, 7.3.2.1 | CUREO_RS05725 and CUREO_RS05610 and CUREO_RS05590 and CUREO_RS05615 and CUREO_RS05600 and CUREO_RS05605 | -
zinc transport via ABC system | H2O [cytosol] + ATP [cytosol] + Zn2+ [extracellular space] → ADP [cytosol] + Phosphate [cytosol] + Zn2+ [cytosol] + H+ [cytosol] | several | 3.A.1.15.-, 7.2.2.s | CUREO_RS00300 and CUREO_RS00310 and CUREO_RS00315 | -
ATP phosphohydrolase (ferric-ion-transporting) | H2O [cytosol] + ATP [cytosol] + fe3 [extracellular space] → ADP [cytosol] + Phosphate [cytosol] + H+ [cytosol] + fe3 [cytosol] | several | 3.6.3.30, 7.2.2.e | - | -
Mercury (Hg+2) ABC transporter | H2O [cytosol] + ATP [cytosol] + Hg2+ [cytosol] → ADP [cytosol] + Phosphate [cytosol] + H+ [cytosol] + Hg2+ [extracellular space] | several | - | CUREO_RS02010 and CUREO_RS02040 and CUREO_RS04300 and CUREO_RS00840 | -
Hydrogen sulfide oxidation | Sulfate + H+ → 2 O2 + H2S | cytosol | - | - | -